Alternate Carbon Metabolism in an organism or community that the file does not name
Subsystem of NT5074 (franciscozorrilla/melanie_screen_GEMs), a genome-scale metabolic model of an organism or community that the file does not name. It holds 97 reactions and 99 genes.
The model file names no subsystems; reactions are grouped by the subsystem or pathway that their identifiers have in BiGG, VMH, KEGG or MetaCyc, so a group may be only a fragment of its pathway.

- (S)-Propane-1,2-diol [extracellular space] ⇌ (S)-Propane-1,2-diol [cytosol]. S-Propane-1,2-diol facilitated transport, no gene assigned.
- H+ + L-Lactaldehyde + NADH ⇌ (S)-Propane-1,2-diol + NAD+ in the cytosol. Lacaldehyde reductase (S-propane-1,2-diol forming) (EC 1.1.1.77), encoded by NZ_CP050956_1_3135.
- H2O + 2-Hydroxyhepta-2-4-dienedioate → 2,4-Dihydroxyhept-2-enedioate in the cytosol. 2hh24dd hydratase, no gene assigned.
- 2,4-Dihydroxyhept-2-enedioate → Pyruvate + Succinic semialdehyde in the cytosol. 2,4-dihydroxyhept-2-ene-1,7-dioic acid aldolase (EC 4.1.2.52), no gene assigned.
- Methylisocitrate ⇌ Pyruvate + Succinate in the cytosol. Methylisocitrate lyase (EC 4.1.3.30), no gene assigned.
- Propanoyl-CoA + Succinate → Propionate (n-C3:0) + Succinyl-CoA in the cytosol. Propanoyl-CoA: succinate CoA-transferase (EC 2.8.3.1), encoded by NZ_CP050956_1_891.
- ADP + Propanoyl phosphate ⇌ ATP + Propionate (n-C3:0) in the cytosol. Propionate kinase (EC 2.7.2.15), encoded by NZ_CP050956_1_1873.
- Succinyl-CoA → (S)-Methylmalonyl-CoA in the cytosol. Methylmalonyl-CoA mutase, encoded by NZ_CP050956_1_761.
- (R)-Methylmalonyl-CoA ⇌ (S)-Methylmalonyl-CoA in the cytosol. Methylmalonyl-CoA epimerase (EC 5.1.99.1), encoded by NZ_CP050956_1_2688.
- Succinyl-CoA → (R)-Methylmalonyl-CoA in the cytosol. Methylmalonyl-CoA mutase (EC 5.4.99.2), encoded by NZ_CP050956_1_761 or (NZ_CP050956_1_761 and NZ_CP050956_1_762).
- 5-Dehydro-D-gluconate + H+ + NADPH ⇌ D-Gluconate + NADP+ in the cytosol. 5-dehydro-D-gluconate reductase (EC 1.1.1.69), encoded by NZ_CP050956_1_130.
- D-Ribulose 5-phosphate ⇌ D-Arabinose 5-phosphate in the cytosol. Arabinose-5-phosphate isomerase (EC 5.3.1.13), encoded by NZ_CP050956_1_1388.
- 1,4-alpha-D-glucan → Maltohexaose in the cytosol. Alpha-amylase, encoded by NZ_CP050956_1_3391.
- Maltose + Maltohexaose → D-Glucose + Maltoheptaose in the cytosol. Amylomaltase (maltohexaose) (EC 2.4.1.25), encoded by NZ_CP050956_1_2516.
- D-Glucose ⇌ D-Fructose in the cytosol. Xylose isomerase (EC 5.3.1.5), encoded by NZ_CP050956_1_3283.
- ATP + D-Fructose → ADP + D-Fructose 6-phosphate + H+ in the cytosol. Hexokinase (D-fructose:ATP) (EC 2.7.1.4), encoded by NZ_CP050956_1_1879 or NZ_CP050956_1_3710.
- D-Mannose 6-phosphate ⇌ D-Fructose 6-phosphate in the cytosol. Mannose-6-phosphate isomerase (EC 5.3.1.8), encoded by NZ_CP050956_1_2643 or NZ_CP050956_1_2962 or NZ_CP050956_1_3064.
- H2O + Maltoheptaose → D-Glucose + Maltohexaose in the cytosol. Maltodextrin glucosidase (maltoheptaose) (EC 3.2.1.20), encoded by NZ_CP050956_1_1221 or NZ_CP050956_1_1590 or NZ_CP050956_1_2075 or NZ_CP050956_1_3390.
- H2O + Maltohexaose → D-Glucose + Maltopentaose in the cytosol. Maltodextrin glucosidase (maltohexaose) (EC 3.2.1.20), encoded by NZ_CP050956_1_1221 or NZ_CP050956_1_1590 or NZ_CP050956_1_2075 or NZ_CP050956_1_3390.
- Maltose + Maltopentaose → D-Glucose + Maltohexaose in the cytosol. Amylomaltase (maltopentaose) (EC 2.4.1.25), encoded by NZ_CP050956_1_2516.
- H2O + Maltopentaose → D-Glucose + Maltotetraose in the cytosol. Maltodextrin glucosidase (maltopentaose) (EC 3.2.1.74), encoded by NZ_CP050956_1_1221 or NZ_CP050956_1_1590 or NZ_CP050956_1_2075 or NZ_CP050956_1_3390.
- Maltose + Maltotetraose → D-Glucose + Maltopentaose in the cytosol. Amylomaltase (maltotetraose) (EC 2.4.1.25), encoded by NZ_CP050956_1_2516.
- H2O + Maltotetraose → D-Glucose + Maltotriose in the cytosol. Maltodextrin glucosidase (maltotetraose), encoded by NZ_CP050956_1_1221 or NZ_CP050956_1_1590 or NZ_CP050956_1_2075 or NZ_CP050956_1_3390.
- Maltose + Maltotriose → D-Glucose + Maltotetraose in the cytosol. Amylomaltase (maltotriose) (EC 2.4.1.25), encoded by NZ_CP050956_1_2516.
- H2O + Maltotriose → D-Glucose + Maltose in the cytosol. Maltodextrin glucosidase (maltotriose) (EC 3.2.1.20), encoded by NZ_CP050956_1_1221 or NZ_CP050956_1_1590 or NZ_CP050956_1_2075 or NZ_CP050956_1_3390.
- N-acetylmuramate 6-phosphate + H2O → N-Acetyl-D-glucosamine 6-phosphate + D-Lactate in the cytosol. N-acetylmuramate 6-phosphate hydrolase (EC 4.2.1.126), encoded by NZ_CP050956_1_2588.
- N-Acetyl-D-glucosamine 6-phosphate + H2O → Acetate + D-Glucosamine 6-phosphate in the cytosol. N-acetylglucosamine-6-phosphate deacetylase (EC 3.5.1.25), encoded by NZ_CP050956_1_1633 or NZ_CP050956_1_2756.
- D-Glucosamine 6-phosphate + H2O → D-Fructose 6-phosphate + Ammonium in the cytosol. Glucosamine-6-phosphate deaminase (EC 3.5.99.6), encoded by NZ_CP050956_1_2099 or NZ_CP050956_1_2758.
- N-Acetyl-D-mannosamine 6-phosphate ⇌ N-Acetyl-D-glucosamine 6-phosphate in the cytosol. N-acetylmannosamine 6-phosphate epimerase (EC 5.1.3.9), encoded by NZ_CP050956_1_215.
- N-Acetylneuraminate → N-Acetyl-D-mannosamine + Pyruvate in the cytosol. N-Acetylneuraminate lyase (EC 4.1.3.3), encoded by NZ_CP050956_1_1417.
- N-Acetyl-D-mannosamine + ATP → N-Acetyl-D-mannosamine 6-phosphate + ADP + H+ in the cytosol. N-acetyl-D-mannosamine kinase (EC 2.7.1.60), no gene assigned.
- Methanol + NAD+ ⇌ Formaldehyde + H+ + NADH in the cytosol. Alcohol dehydrogenase (methanol) (EC 1.1.1.244), encoded by NZ_CP050956_1_2943.
- D-Glyceraldehyde + H+ + NADH ⇌ Glycerol + NAD+ in the cytosol. Alcohol dehydrogenase (glycerol) (EC 1.1.1.72), encoded by NZ_CP050956_1_3237.
- ATP + Glycerol → ADP + Glycerol 3-phosphate + H+ in the cytosol. Glycerol kinase (EC 2.7.1.30), encoded by NZ_CP050956_1_161.
- Glycerol 3-phosphate + NADP+ ⇌ Dihydroxyacetone phosphate + H+ + NADPH in the cytosol. Glycerol-3-phosphate dehydrogenase (NADP) (EC 1.1.1.94), encoded by NZ_CP050956_1_2669.
- Dihydroxyacetone phosphate + H2O → Dihydroxyacetone + Phosphate in the cytosol. Alkaline phosphatase (EC 3.1.3.2), encoded by NZ_CP050956_1_1663 or NZ_CP050956_1_3368.
- Dihydroxyacetone + Phosphoenolpyruvate → Dihydroxyacetone phosphate + Pyruvate in the cytosol. Dihydroxyacetone phosphotransferase (EC 2.7.1.121), encoded by NZ_CP050956_1_3174 and NZ_CP050956_1_3175.
- L-Fuculose 1-phosphate ⇌ Dihydroxyacetone phosphate + L-Lactaldehyde in the cytosol. L-fuculose 1-phosphate aldolase (EC 4.1.2.17), no gene assigned.
- L-Rhamnulose 1-phosphate ⇌ Dihydroxyacetone phosphate + L-Lactaldehyde in the cytosol. Rhamnulose-1-phosphate aldolase (EC 4.1.2.19), encoded by NZ_CP050956_1_3801.
- D-Tagatose 1,6-biphosphate ⇌ Dihydroxyacetone phosphate + Glyceraldehyde 3-phosphate in the cytosol. Tagatose-bisphosphate aldolase (EC 4.1.2.40), no gene assigned.
- H2O + L-Lactaldehyde + NAD+ → 2 H+ + L-Lactate + NADH in the cytosol. Lactaldehyde dehydrogenase (EC 1.2.1.22), encoded by NZ_CP050956_1_470.
- NAD+ + Butanol ⇌ Butanal + H+ + NADH in the cytosol. Alcohol dehydrogenase (butanol) (EC 1.1.1, 1.1.1.-), no gene assigned.
- Butanal + H2O + Ferredoxin (oxidized form 4:2) ⇌ Butyrate (n-C4:0) + 3 H+ + Ferredoxin (reduced form 4:2) in the cytosol. Butyraldehyde:ferredoxin oxidoreductase, no gene assigned.
- 2-Oxobutanoate + CoA + Ferredoxin (oxidized form 4:2) ⇌ CO2 + H+ + Propanoyl-CoA + Ferredoxin (reduced form 4:2) in the cytosol. Pyruvate synthase, encoded by NZ_CP050956_1_3879 and NZ_CP050956_1_3881 and NZ_CP050956_1_3882.
- 4-Methyl-2-oxopentanoate + CoA + Ferredoxin (oxidized form 4:2) ⇌ CO2 + H+ + Isovaleryl-CoA + Ferredoxin (reduced form 4:2) in the cytosol. 4-methyl-2-oxopentaoate dehydrogenase (ferredoxin), encoded by NZ_CP050956_1_3879 and NZ_CP050956_1_3881 and NZ_CP050956_1_3882.
- 3-Methyl-2-oxobutanoate + CoA + Ferredoxin (oxidized form 4:2) ⇌ CO2 + H+ + Isobutyryl-CoA + Ferredoxin (reduced form 4:2) in the cytosol. 3-methyl-2-oxobutanoate dehydrogenase (ferredoxin), encoded by NZ_CP050956_1_3879 and NZ_CP050956_1_3881 and NZ_CP050956_1_3882.
- (S)-3-Methyl-2-oxopentanoate + CoA + Ferredoxin (oxidized form 4:2) ⇌ CO2 + H+ + 2-Methylbutanoyl-CoA + Ferredoxin (reduced form 4:2) in the cytosol. 3-methyl-2-oxopentanoate dehydrogenase (ferredoxin), encoded by NZ_CP050956_1_3879 and NZ_CP050956_1_3881 and NZ_CP050956_1_3882.
- H2O + Oxaloacetate + Propanoyl-CoA → 2-Methylcitrate + CoA + H+ in the cytosol. 2-methylcitrate synthase (EC 2.3.3.5), encoded by NZ_CP050956_1_3536.
- Phosphate + Propanoyl-CoA → CoA + Propanoyl phosphate in the cytosol. Phosphate acetyltransferase (EC 2.3.1.8), encoded by NZ_CP050956_1_1872.
- D-Altronate → 2-Dehydro-3-deoxy-D-gluconate + H2O in the cytosol. Altronate hydrolase (EC 4.2.1.7), no gene assigned.
- 2-Dehydro-3-deoxy-D-gluconate + ATP → 2-Dehydro-3-deoxy-D-gluconate 6-phosphate + ADP + H+ in the cytosol. 2-dehydro-3-deoxygluconokinase (EC 2.7.1.45), encoded by NZ_CP050956_1_1670.
- D Arabinose ⇌ D-Ribulose in the cytosol. L-fucose isomerase (EC 5.3.1.3), encoded by NZ_CP050956_1_1462.
- L-Arabinose ⇌ L-Ribulose in the cytosol. L-arabinose isomerase (EC 5.3.1.4), encoded by NZ_CP050956_1_957.
- ATP + L-Ribulose → ADP + H+ + L-Ribulose 5-phosphate in the cytosol. L-ribulokinase (L-ribulose) (EC 2.7.1.16), encoded by NZ_CP050956_1_956.
- L-Ribulose 5-phosphate ⇌ D-Xylulose 5-phosphate in the cytosol. L-ribulose-phosphate 4-epimerase (EC 5.1.3.4), encoded by NZ_CP050956_1_958.
- H2O + Cyclic diguanosine monophosphate → H+ + 5-Phosphoguanylyl(3->5)guanosine in the cytosol. 3,5-cyclic-nucleotide phosphodiesterase, encoded by NZ_CP050956_1_2128 or NZ_CP050956_1_299 or NZ_CP050956_1_3780 or NZ_CP050956_1_3876 or NZ_CP050956_1_3877.
- D-tartrate → H2O + Oxaloacetate in the cytosol. D(-)-tartrate dehydratase (EC 4.2.1.81), encoded by NZ_CP050956_1_1242.
- Butanoyl-CoA + FAD + H2O + NAD+ → Acetoacetyl-CoA + FADH2 + H+ + NADH in the cytosol. Fatty acid oxidation (Butanoyl-CoA ), no gene assigned.
- L-Fucose ⇌ L-fuculose in the cytosol. L-fucose isomerase (EC 5.3.1.3), no gene assigned.
- ATP + L-fuculose → ADP + L-Fuculose 1-phosphate + H+ in the cytosol. L-fuculokinase (EC 2.7.1.51), no gene assigned.
- H2O + Sucrose 6-phosphate → D-Fructose + D-Glucose 6-phosphate in the cytosol. Beta-fructofuranosidase (EC 3.2.1.26), encoded by NZ_CP050956_1_2500 or NZ_CP050956_1_2930.
- D-Glucose 1-phosphate ⇌ D-Glucose 6-phosphate in the cytosol. Phosphoglucomutase (EC 5.4.2.5), encoded by NZ_CP050956_1_1128 or NZ_CP050956_1_2666 or NZ_CP050956_1_3658.
- ATP + D-Fructose 1-phosphate → ADP + D-Fructose 1,6-bisphosphate + H+ in the cytosol. Fructose-1-phosphate kinase (EC 2.7.1.56), no gene assigned.
- H2O + Melibiose → D-Galactose + D-Glucose in the cytosol. A-galactosidase (melibiose) (EC 3.2.1.22), encoded by NZ_CP050956_1_1590 or NZ_CP050956_1_64.
- ATP + D-Galactose ⇌ ADP + Alpha-D-Galactose 1-phosphate + H+ in the cytosol. Galactokinase (EC 2.7.1.6), encoded by NZ_CP050956_1_3027.
- Galactitol 1-phosphate + NAD+ ⇌ H+ + NADH + D-Tagatose 6-phosphate in the cytosol. Galactitol-1-phosphate dehydrogenase (EC 1.1.1.251, 1.1.1.), no gene assigned.
- ATP + D-Tagatose 6-phosphate → ADP + H+ + D-Tagatose 1,6-biphosphate in the cytosol. Phosphofructokinase (EC 2.7.1.56), encoded by NZ_CP050956_1_2256.
- D-Glucuronate ⇌ D-Fructuronate in the cytosol. Glucuronate isomerase (D-glucuronate) (EC 5.3.1.12), encoded by NZ_CP050956_1_1668.
- D-Mannonate + NAD+ ⇌ D-Fructuronate + H+ + NADH in the cytosol. Mannonate oxidoreductase (EC 1.1.1.57), no gene assigned.
- D-Galacturonate ⇌ D-Tagaturonate in the cytosol. Glucuronate isomerase (D-galacturonate) (EC 5.3.1.12), encoded by NZ_CP050956_1_1668.
- D-Altronate + NAD+ ⇌ H+ + NADH + D-Tagaturonate in the cytosol. Tagaturonate reductase (EC 1.1.1.58), no gene assigned.
- ATP + D-Mannose → ADP + H+ + D-Mannose 6-phosphate in the cytosol. Hexokinase (D-mannose:ATP) (EC 2.7.1.7), encoded by NZ_CP050956_1_3710.
- D-Mannose 1-phosphate ⇌ D-Mannose 6-phosphate in the cytosol. Phosphomannomutase (EC 5.4.2.8), encoded by NZ_CP050956_1_2831 or NZ_CP050956_1_2997 or NZ_CP050956_1_480.
- Hydroxypyruvate ⇌ 2-Hydroxy-3-oxopropanoate in the cytosol. Hydroxypyruvate isomerase (EC 5.3.1.22), encoded by NZ_CP050956_1_3053 or NZ_CP050956_1_765.
- H+ + Hydroxypyruvate + NADH → (R)-Glycerate + NAD+ in the cytosol. Hydroxypyruvate reductase (NADH) (EC 1.1.1.81), encoded by NZ_CP050956_1_1431 or NZ_CP050956_1_3517 or NZ_CP050956_1_4214.
- 5-Dehydro-D-gluconate + H+ + NADH ⇌ L-Idonate + NAD+ in the cytosol. L-idonate 5-dehydrogenase (EC 1.1.1.366), no gene assigned.
- Myo-Inositol + NADP+ ⇌ H+ + NADPH + 2-Inosose in the cytosol. Ketoinositol reductase, encoded by NZ_CP050956_1_1114 or NZ_CP050956_1_1274.
- H2O + Lactose → D-Galactose + D-Glucose in the cytosol. B-galactosidase (EC 3.2.1.23), encoded by NZ_CP050956_1_1542 or NZ_CP050956_1_1591 or NZ_CP050956_1_1758 or NZ_CP050956_1_3450 or NZ_CP050956_1_3915.
- H2O + Lactose → D-Galactose + D-Glucose in the periplasm. B-galactosidase (EC 3.2.1.23), encoded by NZ_CP050956_1_1542.
- L-Lyxose → L-Xylulose in the cytosol. Lyxose isomerase (EC 5.3.1.-), encoded by NZ_CP050956_1_3803.
- ATP + L-Xylulose → ADP + H+ + L-Xylulose 5-phosphate in the cytosol. L-xylulokinase (EC 2.7.1.53), no gene assigned.
- L-Xylulose 5-phosphate → L-Ribulose 5-phosphate in the cytosol. L-xylulose 5-phosphate 3-epimerase (EC 5.1.3.22), encoded by NZ_CP050956_1_958.
- D-Mannonate → 2-Dehydro-3-deoxy-D-gluconate + H2O in the cytosol. D-mannonate hydrolyase (EC 4.2.1.8), encoded by NZ_CP050956_1_131.
- 2-Oxobutanoate + CoA → Formate + Propanoyl-CoA in the cytosol. 2-Oxobutanoate formate lyase (EC 2.3.1.54), encoded by NZ_CP050956_1_1897 or NZ_CP050956_1_1898 or (NZ_CP050956_1_1897 and NZ_CP050956_1_1898) or (NZ_CP050956_1_216 and NZ_CP050956_1_217) or (NZ_CP050956_1_217 and NZ_CP050956_1_3286).
- ATP + CoA + Phenylacetic acid → AMP + Phenylacetyl-CoA + Diphosphate in the cytosol. Phenylacetate-CoA ligase (EC 6.2.1.30), encoded by NZ_CP050956_1_3355 or NZ_CP050956_1_3656.
- 2-Phosphoglycolate + H2O → Glycolate + Phosphate in the cytosol. Phosphoglycolate phosphatase (EC 3.1.3.18), encoded by NZ_CP050956_1_1093 or NZ_CP050956_1_2366 or NZ_CP050956_1_3658 or NZ_CP050956_1_3674.
- Glycolate + Menaquinone 8 → Glyoxylate + Menaquinol 8 in the cytosol. Glycolate oxidase, encoded by NZ_CP050956_1_3132.
- 2-Deoxy-D-ribose 1-phosphate ⇌ 2-Deoxy-D-ribose 5-phosphate in the cytosol. Phosphopentomutase 2 (deoxyribose) (EC 5.4.2.7), no gene assigned.
- 2-Deoxy-D-ribose 5-phosphate → Acetaldehyde + Glyceraldehyde 3-phosphate in the cytosol. Deoxyribose-phosphate aldolase (EC 4.1.2.4), encoded by NZ_CP050956_1_1442.
- ATP + D-Ribose → ADP + H+ + Alpha-D-Ribose 5-phosphate in the cytosol. Ribokinase (EC 2.7.1.15), encoded by NZ_CP050956_1_3037.
- L-Rhamnose ⇌ L-Rhamnulose in the cytosol. L-rhamnose isomerase (EC 5.3.1.14), encoded by NZ_CP050956_1_3803.
- ATP + L-Rhamnulose → ADP + H+ + L-Rhamnulose 1-phosphate in the cytosol. Rhamnulokinase (EC 2.7.1.5), encoded by NZ_CP050956_1_3804.
- H2O + Sucrose → D-Fructose + D-Glucose in the cytosol. Sucrose hydrolyzing enzyme (EC 3.2.1.48), encoded by NZ_CP050956_1_2500 or NZ_CP050956_1_2930 or NZ_CP050956_1_3390.
- H2O + Alpha,alpha'-Trehalose 6-phosphate → D-Glucose 6-phosphate + D-Glucose in the cytosol. Trehalose-6-phosphate hydrolase (EC 3.2.1.93), encoded by NZ_CP050956_1_3390.
- UDPglucose ⇌ UDPgalactose in the cytosol. UDPglucose 4-epimerase (EC 5.1.3.2), encoded by NZ_CP050956_1_2341 or NZ_CP050956_1_3695 or NZ_CP050956_1_3971 or NZ_CP050956_1_4209 or NZ_CP050956_1_82.
- D-Xylose ⇌ D-Xylulose in the cytosol. Xylose isomerase (EC 5.3.1.5), encoded by NZ_CP050956_1_3283.
- ATP + D-Xylulose → ADP + H+ + D-Xylulose 5-phosphate in the cytosol. Xylulokinase (EC 2.7.1.17), encoded by NZ_CP050956_1_3282.